ecModel_batch (SysBioChalmers/EnzymeConstrained_humanModels): Estrogen metabolism (part 1 of 4)
Organism: Homo sapiens
793 reactions and 30 genes.

1. (arm) (arm_HMR_2029)
   2 H+ + O2 + testosterone -> pmet_HMR_2029  (cytosol)
   Genes: CYP2J2 or CYP2U1 or CYP2S1 or CYP4F11

2. (No1) (HMR_2029No1)
   2.2694e-06 prot_P51589 [extracellular] + pmet_HMR_2029 [cytosol] -> 19-hydroxytestosterone [cytosol] + H2O [cytosol]
   Genes: CYP2J2

3. (arm) (arm_HMR_2030)
   19-hydroxytestosterone + 2 H+ + O2 -> pmet_HMR_2030  (cytosol)
   Genes: CYP2J2 or CYP2U1 or CYP2S1 or CYP4F11

4. (No1) (HMR_2030No1)
   2.2694e-06 prot_P51589 [extracellular] + pmet_HMR_2030 [cytosol] -> 19-oxo-testosterone [cytosol] + 2 H2O [cytosol]
   Genes: CYP2J2

5. (arm) (arm_HMR_2031)
   19-oxo-testosterone + NADPH + O2 -> pmet_HMR_2031  (cytosol)
   Genes: CYP2J2 or CYP2U1 or CYP2S1 or CYP4F11

6. (No1) (HMR_2031No1)
   2.1786e-05 prot_P51589 [extracellular] + pmet_HMR_2031 [cytosol] -> estradiol-17beta [cytosol] + formate [cytosol] + H2O [cytosol] + NADP+ [cytosol]
   Genes: CYP2J2

7. (arm) (arm_HMR_2042)
   estradiol-17beta + H+ + NADPH + O2 -> pmet_HMR_2042  (cytosol)
   Genes: CYP2J2 or CYP2U1 or CYP2S1 or CYP4F11

8. (No1) (HMR_2042No1)
   2.1786e-05 prot_P51589 [extracellular] + pmet_HMR_2042 [cytosol] -> 2-hydroxyestradiol-17beta [cytosol] + H2O [cytosol] + NADP+ [cytosol]
   Genes: CYP2J2

9. (arm) (arm_HMR_2045)
   2-hydroxyestradiol-17beta + SAM -> pmet_HMR_2045  (cytosol)
   Genes: COMT or LRRC51

10. (No1) (HMR_2045No1)
   0.00028058 prot_P21964 [extracellular] + pmet_HMR_2045 [cytosol] -> 2-methoxyestradiol-17beta [cytosol] + H+ [cytosol] + SAH [cytosol]
   Genes: COMT

11. (reversible) (arm) (arm_HMR_2045_REV)
   2-methoxyestradiol-17beta + H+ + SAH -> pmet_HMR_2045_REV  (cytosol)
   Genes: COMT or LRRC51

12. (reversible) (No1) (HMR_2045_REVNo1)
   0.00028058 prot_P21964 [extracellular] + pmet_HMR_2045_REV [cytosol] -> 2-hydroxyestradiol-17beta [cytosol] + SAM [cytosol]
   Genes: COMT

13. (reversible) (arm) (arm_HMR_2044_REV)
   2-hydroxyestradiol-17beta + SAM -> pmet_HMR_2044_REV  (cytosol)
   Genes: COMT or LRRC51

14. (reversible) (No1) (HMR_2044_REVNo1)
   0.00028058 prot_P21964 [extracellular] + pmet_HMR_2044_REV [cytosol] -> 2-hydroxy-3-methoxy-17beta-estradiol [cytosol] + H+ [cytosol] + SAH [cytosol]
   Genes: COMT

15. (arm) (arm_HMR_2044)
   2-hydroxy-3-methoxy-17beta-estradiol + H+ + SAH -> pmet_HMR_2044  (cytosol)
   Genes: COMT or LRRC51

16. (No1) (HMR_2044No1)
   0.00028058 prot_P21964 [extracellular] + pmet_HMR_2044 [cytosol] -> 2-hydroxyestradiol-17beta [cytosol] + SAM [cytosol]
   Genes: COMT

17. (reversible) (No1) (HMR_2099_REVNo1)
   2-hydroxyestradiol-17beta [cytosol] + H+ [cytosol] + H2O2 [cytosol] + 2.9026e-07 prot_P30041 [extracellular] -> 17beta-estradiol-2,3-semiquinone [cytosol] + 2 H2O [cytosol]
   Genes: PRDX6

18. (No1) (HMR_2099No1)
   17beta-estradiol-2,3-semiquinone [cytosol] + 2 H2O [cytosol] + 1.3275e-08 prot_P30041 [extracellular] -> 2-hydroxyestradiol-17beta [cytosol] + H+ [cytosol] + H2O2 [cytosol]
   Genes: PRDX6

19. (No2) (HMR_2044No2)
   0.00028058 prot_Q8WZ04 [extracellular] + pmet_HMR_2044 [cytosol] -> 2-hydroxyestradiol-17beta [cytosol] + SAM [cytosol]
   Genes: LRRC51

20. (reversible) (No2) (HMR_2044_REVNo2)
   0.00028058 prot_Q8WZ04 [extracellular] + pmet_HMR_2044_REV [cytosol] -> 2-hydroxy-3-methoxy-17beta-estradiol [cytosol] + H+ [cytosol] + SAH [cytosol]
   Genes: LRRC51

21. (reversible) (No2) (HMR_2045_REVNo2)
   0.00028058 prot_Q8WZ04 [extracellular] + pmet_HMR_2045_REV [cytosol] -> 2-hydroxyestradiol-17beta [cytosol] + SAM [cytosol]
   Genes: LRRC51

22. (No2) (HMR_2045No2)
   0.00028058 prot_Q8WZ04 [extracellular] + pmet_HMR_2045 [cytosol] -> 2-methoxyestradiol-17beta [cytosol] + H+ [cytosol] + SAH [cytosol]
   Genes: LRRC51

23. (No2) (HMR_2042No2)
   2.1786e-05 prot_Q7Z449 [extracellular] + pmet_HMR_2042 [cytosol] -> 2-hydroxyestradiol-17beta [cytosol] + H2O [cytosol] + NADP+ [cytosol]
   Genes: CYP2U1

24. (No3) (HMR_2042No3)
   2.1786e-05 prot_Q96SQ9 [extracellular] + pmet_HMR_2042 [cytosol] -> 2-hydroxyestradiol-17beta [cytosol] + H2O [cytosol] + NADP+ [cytosol]
   Genes: CYP2S1

25. (No4) (HMR_2042No4)
   0.0006065 prot_Q9HBI6 [extracellular] + pmet_HMR_2042 [cytosol] -> 2-hydroxyestradiol-17beta [cytosol] + H2O [cytosol] + NADP+ [cytosol]
   Genes: CYP4F11

26. (No2) (HMR_2031No2)
   2.1786e-05 prot_Q7Z449 [extracellular] + pmet_HMR_2031 [cytosol] -> estradiol-17beta [cytosol] + formate [cytosol] + H2O [cytosol] + NADP+ [cytosol]
   Genes: CYP2U1

27. (No3) (HMR_2031No3)
   2.1786e-05 prot_Q96SQ9 [extracellular] + pmet_HMR_2031 [cytosol] -> estradiol-17beta [cytosol] + formate [cytosol] + H2O [cytosol] + NADP+ [cytosol]
   Genes: CYP2S1

28. (No4) (HMR_2031No4)
   0.0006065 prot_Q9HBI6 [extracellular] + pmet_HMR_2031 [cytosol] -> estradiol-17beta [cytosol] + formate [cytosol] + H2O [cytosol] + NADP+ [cytosol]
   Genes: CYP4F11

29. (No2) (HMR_2030No2)
   2.2694e-06 prot_Q7Z449 [extracellular] + pmet_HMR_2030 [cytosol] -> 19-oxo-testosterone [cytosol] + 2 H2O [cytosol]
   Genes: CYP2U1

30. (No3) (HMR_2030No3)
   2.2694e-06 prot_Q96SQ9 [extracellular] + pmet_HMR_2030 [cytosol] -> 19-oxo-testosterone [cytosol] + 2 H2O [cytosol]
   Genes: CYP2S1

31. (No4) (HMR_2030No4)
   0.0006065 prot_Q9HBI6 [extracellular] + pmet_HMR_2030 [cytosol] -> 19-oxo-testosterone [cytosol] + 2 H2O [cytosol]
   Genes: CYP4F11

32. (No2) (HMR_2029No2)
   2.2694e-06 prot_Q7Z449 [extracellular] + pmet_HMR_2029 [cytosol] -> 19-hydroxytestosterone [cytosol] + H2O [cytosol]
   Genes: CYP2U1

33. (No3) (HMR_2029No3)
   2.2694e-06 prot_Q96SQ9 [extracellular] + pmet_HMR_2029 [cytosol] -> 19-hydroxytestosterone [cytosol] + H2O [cytosol]
   Genes: CYP2S1

34. (No4) (HMR_2029No4)
   0.0006065 prot_Q9HBI6 [extracellular] + pmet_HMR_2029 [cytosol] -> 19-hydroxytestosterone [cytosol] + H2O [cytosol]
   Genes: CYP4F11

35. (arm) (arm_HMR_2032)
   4-androstene-3,17-dione + 2 H+ + O2 -> pmet_HMR_2032  (cytosol)
   Genes: CYP2J2 or CYP2U1 or CYP2S1 or CYP4F11

36. (No1) (HMR_2032No1)
   2.2694e-06 prot_P51589 [extracellular] + pmet_HMR_2032 [cytosol] -> 19-hydroxyandrostenedione [cytosol] + H2O [cytosol]
   Genes: CYP2J2

37. (arm) (arm_HMR_2033)
   19-hydroxyandrostenedione + 2 H+ + O2 -> pmet_HMR_2033  (cytosol)
   Genes: CYP2J2 or CYP2U1 or CYP2S1 or CYP4F11

38. (No1) (HMR_2033No1)
   2.2694e-06 prot_P51589 [extracellular] + pmet_HMR_2033 [cytosol] -> 19-oxoandrostenedione [cytosol] + 2 H2O [cytosol]
   Genes: CYP2J2

39. (arm) (arm_HMR_2034)
   19-oxoandrostenedione + NADPH + O2 -> pmet_HMR_2034  (cytosol)
   Genes: CYP2J2 or CYP2U1 or CYP2S1 or CYP4F11

40. (No1) (HMR_2034No1)
   2.1786e-05 prot_P51589 [extracellular] + pmet_HMR_2034 [cytosol] -> estrone [cytosol] + formate [cytosol] + H2O [cytosol] + NADP+ [cytosol]
   Genes: CYP2J2

41. (arm) (arm_HMR_2036)
   estrone + H+ + NADPH -> pmet_HMR_2036  (cytosol)
   Genes: HSD17B2 or HSD17B7 or HSD17B12 or HSD17B11 or HSD17B8

42. (No1) (HMR_2036No1)
   4.7893e-05 prot_P37059 [extracellular] + pmet_HMR_2036 [cytosol] -> estradiol-17beta [cytosol] + NADP+ [cytosol]
   Genes: HSD17B2

43. (No2) (HMR_2036No2)
   4.7893e-05 prot_P56937 [extracellular] + pmet_HMR_2036 [cytosol] -> estradiol-17beta [cytosol] + NADP+ [cytosol]
   Genes: HSD17B7

44. (No3) (HMR_2036No3)
   1.5518e-06 prot_Q53GQ0 [extracellular] + pmet_HMR_2036 [cytosol] -> estradiol-17beta [cytosol] + NADP+ [cytosol]
   Genes: HSD17B12

45. (No4) (HMR_2036No4)
   4.7893e-05 prot_Q8NBQ5 [extracellular] + pmet_HMR_2036 [cytosol] -> estradiol-17beta [cytosol] + NADP+ [cytosol]
   Genes: HSD17B11

46. (No5) (HMR_2036No5)
   1.5518e-06 prot_Q92506 [extracellular] + pmet_HMR_2036 [cytosol] -> estradiol-17beta [cytosol] + NADP+ [cytosol]
   Genes: HSD17B8

47. (arm) (arm_HMR_2037)
   estrone + PAPS -> pmet_HMR_2037  (cytosol)
   Genes: SULT1A1 or SULT1A3

48. (No1) (HMR_2037No1)
   0.0022401 prot_P50225 [extracellular] + pmet_HMR_2037 [cytosol] -> estrone 3-sulfate [cytosol] + H+ [cytosol] + PAP [cytosol]
   Genes: SULT1A1

49. (arm) (arm_HMR_2038)
   estrone 3-sulfate + H2O -> pmet_HMR_2038  (cytosol)
   Genes: ARSD or ARSL

50. (No1) (HMR_2038No1)
   pmet_HMR_2038 [cytosol] + 1.6534e-05 prot_P51689 [extracellular] -> estrone [cytosol] + H+ [cytosol] + sulfate [cytosol]
   Genes: ARSD

51. (arm) (arm_HMR_2053)
   estrone + H+ + NADPH + O2 -> pmet_HMR_2053  (cytosol)
   Genes: CYP2J2 or CYP2U1 or CYP2S1 or CYP4F11

52. (No1) (HMR_2053No1)
   2.1786e-05 prot_P51589 [extracellular] + pmet_HMR_2053 [cytosol] -> 16alpha-hydroxyestrone [cytosol] + H2O [cytosol] + NADP+ [cytosol]
   Genes: CYP2J2

53. (No2) (HMR_2053No2)
   2.1786e-05 prot_Q7Z449 [extracellular] + pmet_HMR_2053 [cytosol] -> 16alpha-hydroxyestrone [cytosol] + H2O [cytosol] + NADP+ [cytosol]
   Genes: CYP2U1

54. (No3) (HMR_2053No3)
   2.1786e-05 prot_Q96SQ9 [extracellular] + pmet_HMR_2053 [cytosol] -> 16alpha-hydroxyestrone [cytosol] + H2O [cytosol] + NADP+ [cytosol]
   Genes: CYP2S1

55. (No4) (HMR_2053No4)
   0.0006065 prot_Q9HBI6 [extracellular] + pmet_HMR_2053 [cytosol] -> 16alpha-hydroxyestrone [cytosol] + H2O [cytosol] + NADP+ [cytosol]
   Genes: CYP4F11

56. (No1) (HMR_2055No1)
   estrone [cytosol] + H+ [cytosol] + NADPH [cytosol] + O2 [cytosol] + 2.1786e-05 prot_P08684 [extracellular] -> 2-hydroxyestrone [cytosol] + H2O [cytosol] + NADP+ [cytosol]
   Genes: CYP3A4

57. (arm) (arm_HMR_2058)
   2-hydroxyestrone + SAM -> pmet_HMR_2058  (cytosol)
   Genes: COMT or LRRC51

58. (No1) (HMR_2058No1)
   0.00028058 prot_P21964 [extracellular] + pmet_HMR_2058 [cytosol] -> 2-methoxyestrone [cytosol] + H+ [cytosol] + SAH [cytosol]
   Genes: COMT

59. (reversible) (arm) (arm_HMR_2058_REV)
   2-methoxyestrone + H+ + SAH -> pmet_HMR_2058_REV  (cytosol)
   Genes: COMT or LRRC51

60. (reversible) (No1) (HMR_2058_REVNo1)
   0.00028058 prot_P21964 [extracellular] + pmet_HMR_2058_REV [cytosol] -> 2-hydroxyestrone [cytosol] + SAM [cytosol]
   Genes: COMT

61. (No1) (HMR_2061No1)
   2-hydroxyestrone [cytosol] + H+ [cytosol] + H2O2 [cytosol] + 2.9026e-07 prot_P30041 [extracellular] -> estrone-2,3-semiquinone [cytosol] + 2 H2O [cytosol]
   Genes: PRDX6

62. (reversible) (No1) (HMR_2061_REVNo1)
   estrone-2,3-semiquinone [cytosol] + 2 H2O [cytosol] + 1.3275e-08 prot_P30041 [extracellular] -> 2-hydroxyestrone [cytosol] + H+ [cytosol] + H2O2 [cytosol]
   Genes: PRDX6

63. (reversible) (arm) (arm_HMR_2060_REV)
   2-hydroxyestrone + SAM -> pmet_HMR_2060_REV  (cytosol)
   Genes: COMT or LRRC51

64. (reversible) (No1) (HMR_2060_REVNo1)
   0.00028058 prot_P21964 [extracellular] + pmet_HMR_2060_REV [cytosol] -> 2-hydroxy-3-methoxyestrone [cytosol] + H+ [cytosol] + SAH [cytosol]
   Genes: COMT

65. (arm) (arm_HMR_2060)
   2-hydroxy-3-methoxyestrone + H+ + SAH -> pmet_HMR_2060  (cytosol)
   Genes: COMT or LRRC51

66. (No1) (HMR_2060No1)
   0.00028058 prot_P21964 [extracellular] + pmet_HMR_2060 [cytosol] -> 2-hydroxyestrone [cytosol] + SAM [cytosol]
   Genes: COMT

67. (No2) (HMR_2060No2)
   0.00028058 prot_Q8WZ04 [extracellular] + pmet_HMR_2060 [cytosol] -> 2-hydroxyestrone [cytosol] + SAM [cytosol]
   Genes: LRRC51

68. (reversible) (No2) (HMR_2060_REVNo2)
   0.00028058 prot_Q8WZ04 [extracellular] + pmet_HMR_2060_REV [cytosol] -> 2-hydroxy-3-methoxyestrone [cytosol] + H+ [cytosol] + SAH [cytosol]
   Genes: LRRC51

69. (reversible) (No2) (HMR_2058_REVNo2)
   0.00028058 prot_Q8WZ04 [extracellular] + pmet_HMR_2058_REV [cytosol] -> 2-hydroxyestrone [cytosol] + SAM [cytosol]
   Genes: LRRC51

70. (No2) (HMR_2058No2)
   0.00028058 prot_Q8WZ04 [extracellular] + pmet_HMR_2058 [cytosol] -> 2-methoxyestrone [cytosol] + H+ [cytosol] + SAH [cytosol]
   Genes: LRRC51

71. (No2) (HMR_2038No2)
   pmet_HMR_2038 [cytosol] + 1.6534e-05 prot_P51690 [extracellular] -> estrone [cytosol] + H+ [cytosol] + sulfate [cytosol]
   Genes: ARSL

72. (No2) (HMR_2037No2)
   0.0022401 prot_P0DMM9 [extracellular] + pmet_HMR_2037 [cytosol] -> estrone 3-sulfate [cytosol] + H+ [cytosol] + PAP [cytosol]
   Genes: SULT1A3

73. (No2) (HMR_2034No2)
   2.1786e-05 prot_Q7Z449 [extracellular] + pmet_HMR_2034 [cytosol] -> estrone [cytosol] + formate [cytosol] + H2O [cytosol] + NADP+ [cytosol]
   Genes: CYP2U1

74. (No3) (HMR_2034No3)
   2.1786e-05 prot_Q96SQ9 [extracellular] + pmet_HMR_2034 [cytosol] -> estrone [cytosol] + formate [cytosol] + H2O [cytosol] + NADP+ [cytosol]
   Genes: CYP2S1

75. (No4) (HMR_2034No4)
   0.0006065 prot_Q9HBI6 [extracellular] + pmet_HMR_2034 [cytosol] -> estrone [cytosol] + formate [cytosol] + H2O [cytosol] + NADP+ [cytosol]
   Genes: CYP4F11

76. (No2) (HMR_2033No2)
   2.2694e-06 prot_Q7Z449 [extracellular] + pmet_HMR_2033 [cytosol] -> 19-oxoandrostenedione [cytosol] + 2 H2O [cytosol]
   Genes: CYP2U1

77. (No3) (HMR_2033No3)
   2.2694e-06 prot_Q96SQ9 [extracellular] + pmet_HMR_2033 [cytosol] -> 19-oxoandrostenedione [cytosol] + 2 H2O [cytosol]
   Genes: CYP2S1

78. (No4) (HMR_2033No4)
   0.0006065 prot_Q9HBI6 [extracellular] + pmet_HMR_2033 [cytosol] -> 19-oxoandrostenedione [cytosol] + 2 H2O [cytosol]
   Genes: CYP4F11

79. (No2) (HMR_2032No2)
   2.2694e-06 prot_Q7Z449 [extracellular] + pmet_HMR_2032 [cytosol] -> 19-hydroxyandrostenedione [cytosol] + H2O [cytosol]
   Genes: CYP2U1

80. (No3) (HMR_2032No3)
   2.2694e-06 prot_Q96SQ9 [extracellular] + pmet_HMR_2032 [cytosol] -> 19-hydroxyandrostenedione [cytosol] + H2O [cytosol]
   Genes: CYP2S1

81. (No4) (HMR_2032No4)
   0.0006065 prot_Q9HBI6 [extracellular] + pmet_HMR_2032 [cytosol] -> 19-hydroxyandrostenedione [cytosol] + H2O [cytosol]
   Genes: CYP4F11

82. (arm) (arm_HMR_2043)
   estradiol-17beta + H+ + NADPH + O2 -> pmet_HMR_2043  (endoplasmic reticulum)
   Genes: CYP2J2 or CYP2U1 or CYP2S1 or CYP4F11

83. (No1) (HMR_2043No1)
   2.1786e-05 prot_P51589 [extracellular] + pmet_HMR_2043 [endoplasmic reticulum] -> 2-hydroxyestradiol-17beta [endoplasmic reticulum] + H2O [endoplasmic reticulum] + NADP+ [endoplasmic reticulum]
   Genes: CYP2J2

84. (No2) (HMR_2043No2)
   2.1786e-05 prot_Q7Z449 [extracellular] + pmet_HMR_2043 [endoplasmic reticulum] -> 2-hydroxyestradiol-17beta [endoplasmic reticulum] + H2O [endoplasmic reticulum] + NADP+ [endoplasmic reticulum]
   Genes: CYP2U1

85. (No3) (HMR_2043No3)
   2.1786e-05 prot_Q96SQ9 [extracellular] + pmet_HMR_2043 [endoplasmic reticulum] -> 2-hydroxyestradiol-17beta [endoplasmic reticulum] + H2O [endoplasmic reticulum] + NADP+ [endoplasmic reticulum]
   Genes: CYP2S1

86. (No4) (HMR_2043No4)
   0.0006065 prot_Q9HBI6 [extracellular] + pmet_HMR_2043 [endoplasmic reticulum] -> 2-hydroxyestradiol-17beta [endoplasmic reticulum] + H2O [endoplasmic reticulum] + NADP+ [endoplasmic reticulum]
   Genes: CYP4F11

87. (arm) (arm_HMR_2054)
   estrone + H+ + NADPH + O2 -> pmet_HMR_2054  (endoplasmic reticulum)
   Genes: CYP2J2 or CYP2U1 or CYP2S1 or CYP4F11

88. (No1) (HMR_2054No1)
   2.1786e-05 prot_P51589 [extracellular] + pmet_HMR_2054 [endoplasmic reticulum] -> 16alpha-hydroxyestrone [endoplasmic reticulum] + H2O [endoplasmic reticulum] + NADP+ [endoplasmic reticulum]
   Genes: CYP2J2

89. (No2) (HMR_2054No2)
   2.1786e-05 prot_Q7Z449 [extracellular] + pmet_HMR_2054 [endoplasmic reticulum] -> 16alpha-hydroxyestrone [endoplasmic reticulum] + H2O [endoplasmic reticulum] + NADP+ [endoplasmic reticulum]
   Genes: CYP2U1

90. (No3) (HMR_2054No3)
   2.1786e-05 prot_Q96SQ9 [extracellular] + pmet_HMR_2054 [endoplasmic reticulum] -> 16alpha-hydroxyestrone [endoplasmic reticulum] + H2O [endoplasmic reticulum] + NADP+ [endoplasmic reticulum]
   Genes: CYP2S1

91. (No4) (HMR_2054No4)
   0.0006065 prot_Q9HBI6 [extracellular] + pmet_HMR_2054 [endoplasmic reticulum] -> 16alpha-hydroxyestrone [endoplasmic reticulum] + H2O [endoplasmic reticulum] + NADP+ [endoplasmic reticulum]
   Genes: CYP4F11

92. (arm) (arm_HMR_2048)
   4-hydroxy-17beta-estradiol + SAM -> pmet_HMR_2048  (cytosol)
   Genes: COMT or LRRC51

93. (No1) (HMR_2048No1)
   0.00028058 prot_P21964 [extracellular] + pmet_HMR_2048 [cytosol] -> 4-methoxy-17beta-estradiol [cytosol] + H+ [cytosol] + SAH [cytosol]
   Genes: COMT

94. (reversible) (arm) (arm_HMR_2048_REV)
   4-methoxy-17beta-estradiol + H+ + SAH -> pmet_HMR_2048_REV  (cytosol)
   Genes: COMT or LRRC51

95. (reversible) (No1) (HMR_2048_REVNo1)
   0.00028058 prot_P21964 [extracellular] + pmet_HMR_2048_REV [cytosol] -> 4-hydroxy-17beta-estradiol [cytosol] + SAM [cytosol]
   Genes: COMT

96. (reversible) (No1) (HMR_2088_REVNo1)
   4-hydroxy-17beta-estradiol [cytosol] + H2O2 [cytosol] + 2.9026e-07 prot_P30041 [extracellular] -> 17beta-estradiol-3,4-semiquinone [cytosol] + 2 H2O [cytosol]
   Genes: PRDX6

97. (No1) (HMR_2088No1)
   17beta-estradiol-3,4-semiquinone [cytosol] + 2 H2O [cytosol] + 1.3275e-08 prot_P30041 [extracellular] -> 4-hydroxy-17beta-estradiol [cytosol] + H2O2 [cytosol]
   Genes: PRDX6

98. (reversible) (No2) (HMR_2048_REVNo2)
   0.00028058 prot_Q8WZ04 [extracellular] + pmet_HMR_2048_REV [cytosol] -> 4-hydroxy-17beta-estradiol [cytosol] + SAM [cytosol]
   Genes: LRRC51

99. (No2) (HMR_2048No2)
   0.00028058 prot_Q8WZ04 [extracellular] + pmet_HMR_2048 [cytosol] -> 4-methoxy-17beta-estradiol [cytosol] + H+ [cytosol] + SAH [cytosol]
   Genes: LRRC51

100. (arm) (arm_HMR_2052)
   4-hydroxyestrone + SAM -> pmet_HMR_2052  (cytosol)
   Genes: COMT or LRRC51

101. (No1) (HMR_2052No1)
   0.00028058 prot_P21964 [extracellular] + pmet_HMR_2052 [cytosol] -> 4-methoxyestrone [cytosol] + H+ [cytosol] + SAH [cytosol]
   Genes: COMT

102. (reversible) (arm) (arm_HMR_2052_REV)
   4-methoxyestrone + H+ + SAH -> pmet_HMR_2052_REV  (cytosol)
   Genes: COMT or LRRC51

103. (reversible) (No1) (HMR_2052_REVNo1)
   0.00028058 prot_P21964 [extracellular] + pmet_HMR_2052_REV [cytosol] -> 4-hydroxyestrone [cytosol] + SAM [cytosol]
   Genes: COMT

104. (No1) (HMR_2076No1)
   4-hydroxyestrone [cytosol] + H+ [cytosol] + H2O2 [cytosol] + 2.9026e-07 prot_P30041 [extracellular] -> estrone-3,4-semiquinone [cytosol] + 2 H2O [cytosol]
   Genes: PRDX6

105. (reversible) (No1) (HMR_2076_REVNo1)
   estrone-3,4-semiquinone [cytosol] + 2 H2O [cytosol] + 1.3275e-08 prot_P30041 [extracellular] -> 4-hydroxyestrone [cytosol] + H+ [cytosol] + H2O2 [cytosol]
   Genes: PRDX6

106. (reversible) (No2) (HMR_2052_REVNo2)
   0.00028058 prot_Q8WZ04 [extracellular] + pmet_HMR_2052_REV [cytosol] -> 4-hydroxyestrone [cytosol] + SAM [cytosol]
   Genes: LRRC51

107. (No2) (HMR_2052No2)
   0.00028058 prot_Q8WZ04 [extracellular] + pmet_HMR_2052 [cytosol] -> 4-methoxyestrone [cytosol] + H+ [cytosol] + SAH [cytosol]
   Genes: LRRC51

108. (arm) (arm_HMR_2059)
   2-hydroxyestrone + SAM -> pmet_HMR_2059  (endoplasmic reticulum)
   Genes: COMT or LRRC51

109. (No1) (HMR_2059No1)
   0.00028058 prot_P21964 [extracellular] + pmet_HMR_2059 [endoplasmic reticulum] -> 2-methoxyestrone [endoplasmic reticulum] + H+ [endoplasmic reticulum] + SAH [endoplasmic reticulum]
   Genes: COMT

110. (reversible) (arm) (arm_HMR_2059_REV)
   2-methoxyestrone + H+ + SAH -> pmet_HMR_2059_REV  (endoplasmic reticulum)
   Genes: COMT or LRRC51

111. (reversible) (No1) (HMR_2059_REVNo1)
   0.00028058 prot_P21964 [extracellular] + pmet_HMR_2059_REV [endoplasmic reticulum] -> 2-hydroxyestrone [endoplasmic reticulum] + SAM [endoplasmic reticulum]
   Genes: COMT

112. (No1) (HMR_2063No1)
   2-hydroxyestrone [endoplasmic reticulum] + H+ [endoplasmic reticulum] + H2O2 [endoplasmic reticulum] + 2.9026e-07 prot_P30041 [extracellular] -> estrone-2,3-semiquinone [endoplasmic reticulum] + 2 H2O [endoplasmic reticulum]
   Genes: PRDX6

113. (reversible) (No1) (HMR_2063_REVNo1)
   estrone-2,3-semiquinone [endoplasmic reticulum] + 2 H2O [endoplasmic reticulum] + 1.3275e-08 prot_P30041 [extracellular] -> 2-hydroxyestrone [endoplasmic reticulum] + H+ [endoplasmic reticulum] + H2O2 [endoplasmic reticulum]
   Genes: PRDX6

114. (reversible) (No2) (HMR_2059_REVNo2)
   0.00028058 prot_Q8WZ04 [extracellular] + pmet_HMR_2059_REV [endoplasmic reticulum] -> 2-hydroxyestrone [endoplasmic reticulum] + SAM [endoplasmic reticulum]
   Genes: LRRC51

115. (No2) (HMR_2059No2)
   0.00028058 prot_Q8WZ04 [extracellular] + pmet_HMR_2059 [endoplasmic reticulum] -> 2-methoxyestrone [endoplasmic reticulum] + H+ [endoplasmic reticulum] + SAH [endoplasmic reticulum]
   Genes: LRRC51

116. (arm) (arm_HMR_2068)
   2-hydroxyestrone-1-S-glutathione -> pmet_HMR_2068  (cytosol)
   Genes: MGST1 or GSTO2 or GSTP1 or MGST2 or GSTZ1 or GSTT2B or GSTM3 or MGST3 or GSTO1 or GSTM4 or GSTA4 or GSTK1 or GSTM2

117. (No1) (HMR_2068No1)
   2.8935e-08 prot_P10620 [extracellular] + pmet_HMR_2068 [cytosol] -> estrone-2,3-quinone [cytosol] + GSH [cytosol]
   Genes: MGST1

118. (reversible) (arm) (arm_HMR_2068_REV)
   estrone-2,3-quinone + GSH -> pmet_HMR_2068_REV  (cytosol)
   Genes: MGST1 or GSTO2 or GSTP1 or MGST2 or GSTZ1 or GSTT2B or GSTM3 or MGST3 or GSTO1 or GSTM4 or GSTA4 or GSTK1 or GSTM2

119. (reversible) (No1) (HMR_2068_REVNo1)
   2.0276e-07 prot_P10620 [extracellular] + pmet_HMR_2068_REV [cytosol] -> 2-hydroxyestrone-1-S-glutathione [cytosol]
   Genes: MGST1

120. (reversible) (No2) (HMR_2068_REVNo2)
   2.0276e-07 prot_Q9H4Y5 [extracellular] + pmet_HMR_2068_REV [cytosol] -> 2-hydroxyestrone-1-S-glutathione [cytosol]
   Genes: GSTO2

121. (reversible) (No3) (HMR_2068_REVNo3)
   2.0276e-07 prot_P09211 [extracellular] + pmet_HMR_2068_REV [cytosol] -> 2-hydroxyestrone-1-S-glutathione [cytosol]
   Genes: GSTP1

122. (reversible) (No4) (HMR_2068_REVNo4)
   2.0276e-07 prot_Q99735 [extracellular] + pmet_HMR_2068_REV [cytosol] -> 2-hydroxyestrone-1-S-glutathione [cytosol]
   Genes: MGST2

123. (reversible) (No5) (HMR_2068_REVNo5)
   2.0276e-07 prot_O43708 [extracellular] + pmet_HMR_2068_REV [cytosol] -> 2-hydroxyestrone-1-S-glutathione [cytosol]
   Genes: GSTZ1

124. (reversible) (No6) (HMR_2068_REVNo6)
   2.0276e-07 prot_P0CG30 [extracellular] + pmet_HMR_2068_REV [cytosol] -> 2-hydroxyestrone-1-S-glutathione [cytosol]
   Genes: GSTT2B

125. (reversible) (No7) (HMR_2068_REVNo7)
   2.0276e-07 prot_P21266 [extracellular] + pmet_HMR_2068_REV [cytosol] -> 2-hydroxyestrone-1-S-glutathione [cytosol]
   Genes: GSTM3

126. (reversible) (No8) (HMR_2068_REVNo8)
   2.0276e-07 prot_O14880 [extracellular] + pmet_HMR_2068_REV [cytosol] -> 2-hydroxyestrone-1-S-glutathione [cytosol]
   Genes: MGST3

127. (reversible) (No9) (HMR_2068_REVNo9)
   2.0276e-07 prot_P78417 [extracellular] + pmet_HMR_2068_REV [cytosol] -> 2-hydroxyestrone-1-S-glutathione [cytosol]
   Genes: GSTO1

128. (reversible) (No10) (HMR_2068_REVNo10)
   2.0276e-07 prot_Q03013 [extracellular] + pmet_HMR_2068_REV [cytosol] -> 2-hydroxyestrone-1-S-glutathione [cytosol]
   Genes: GSTM4

129. (reversible) (No11) (HMR_2068_REVNo11)
   2.0276e-07 prot_O15217 [extracellular] + pmet_HMR_2068_REV [cytosol] -> 2-hydroxyestrone-1-S-glutathione [cytosol]
   Genes: GSTA4

130. (reversible) (No12) (HMR_2068_REVNo12)
   2.0276e-07 prot_Q9Y2Q3 [extracellular] + pmet_HMR_2068_REV [cytosol] -> 2-hydroxyestrone-1-S-glutathione [cytosol]
   Genes: GSTK1

131. (reversible) (No13) (HMR_2068_REVNo13)
   2.0276e-07 prot_P28161 [extracellular] + pmet_HMR_2068_REV [cytosol] -> 2-hydroxyestrone-1-S-glutathione [cytosol]
   Genes: GSTM2

132. (reversible) (arm) (arm_HMR_2072_REV)
   estrone-2,3-quinone + GSH -> pmet_HMR_2072_REV  (cytosol)
   Genes: MGST1 or GSTO2 or GSTP1 or MGST2 or GSTZ1 or GSTT2B or GSTM3 or MGST3 or GSTO1 or GSTM4 or GSTA4 or GSTK1 or GSTM2

133. (reversible) (No1) (HMR_2072_REVNo1)
   2.0276e-07 prot_P10620 [extracellular] + pmet_HMR_2072_REV [cytosol] -> 2-hydroxyestrone-4-S-glutathione [cytosol]
   Genes: MGST1

134. (arm) (arm_HMR_2072)
   2-hydroxyestrone-4-S-glutathione -> pmet_HMR_2072  (cytosol)
   Genes: MGST1 or GSTO2 or GSTP1 or MGST2 or GSTZ1 or GSTT2B or GSTM3 or MGST3 or GSTO1 or GSTM4 or GSTA4 or GSTK1 or GSTM2

135. (No1) (HMR_2072No1)
   2.8935e-08 prot_P10620 [extracellular] + pmet_HMR_2072 [cytosol] -> estrone-2,3-quinone [cytosol] + GSH [cytosol]
   Genes: MGST1

136. (arm) (arm_HMR_2095)
   17beta-estradiol-3,4-quinone + GSH -> pmet_HMR_2095  (cytosol)
   Genes: MGST1 or GSTO2 or GSTP1 or MGST2 or GSTZ1 or GSTT2B or GSTM3 or MGST3 or GSTO1 or GSTM4 or GSTA4 or GSTK1 or GSTM2

137. (No1) (HMR_2095No1)
   2.0276e-07 prot_P10620 [extracellular] + pmet_HMR_2095 [cytosol] -> 4-hydroxy-17beta-estradiol-2-S-glutathione [cytosol]
   Genes: MGST1

138. (reversible) (arm) (arm_HMR_2095_REV)
   4-hydroxy-17beta-estradiol-2-S-glutathione -> pmet_HMR_2095_REV  (cytosol)
   Genes: MGST1 or GSTO2 or GSTP1 or MGST2 or GSTZ1 or GSTT2B or GSTM3 or MGST3 or GSTO1 or GSTM4 or GSTA4 or GSTK1 or GSTM2

139. (reversible) (No1) (HMR_2095_REVNo1)
   2.8935e-08 prot_P10620 [extracellular] + pmet_HMR_2095_REV [cytosol] -> 17beta-estradiol-3,4-quinone [cytosol] + GSH [cytosol]
   Genes: MGST1

140. (arm) (arm_HMR_2106)
   17beta-estradiol-2,3-quinone + GSH -> pmet_HMR_2106  (cytosol)
   Genes: MGST1 or GSTO2 or GSTP1 or MGST2 or GSTZ1 or GSTT2B or GSTM3 or MGST3 or GSTO1 or GSTM4 or GSTA4 or GSTK1 or GSTM2

141. (No1) (HMR_2106No1)
   2.0276e-07 prot_P10620 [extracellular] + pmet_HMR_2106 [cytosol] -> 2-hydroxy-17beta-estradiol-4-S-glutathione [cytosol]
   Genes: MGST1

142. (reversible) (arm) (arm_HMR_2106_REV)
   2-hydroxy-17beta-estradiol-4-S-glutathione -> pmet_HMR_2106_REV  (cytosol)
   Genes: MGST1 or GSTO2 or GSTP1 or MGST2 or GSTZ1 or GSTT2B or GSTM3 or MGST3 or GSTO1 or GSTM4 or GSTA4 or GSTK1 or GSTM2

143. (reversible) (No1) (HMR_2106_REVNo1)
   2.8935e-08 prot_P10620 [extracellular] + pmet_HMR_2106_REV [cytosol] -> 17beta-estradiol-2,3-quinone [cytosol] + GSH [cytosol]
   Genes: MGST1

144. (arm) (arm_HMR_2110)
   17beta-estradiol-2,3-quinone + GSH -> pmet_HMR_2110  (cytosol)
   Genes: MGST1 or GSTO2 or GSTP1 or MGST2 or GSTZ1 or GSTT2B or GSTM3 or MGST3 or GSTO1 or GSTM4 or GSTA4 or GSTK1 or GSTM2

145. (No1) (HMR_2110No1)
   2.0276e-07 prot_P10620 [extracellular] + pmet_HMR_2110 [cytosol] -> 2-hydroxy-17beta-estradiol-1-S-glutathione [cytosol]
   Genes: MGST1

146. (reversible) (arm) (arm_HMR_2110_REV)
   2-hydroxy-17beta-estradiol-1-S-glutathione -> pmet_HMR_2110_REV  (cytosol)
   Genes: MGST1 or GSTO2 or GSTP1 or MGST2 or GSTZ1 or GSTT2B or GSTM3 or MGST3 or GSTO1 or GSTM4 or GSTA4 or GSTK1 or GSTM2

147. (reversible) (No1) (HMR_2110_REVNo1)
   2.8935e-08 prot_P10620 [extracellular] + pmet_HMR_2110_REV [cytosol] -> 17beta-estradiol-2,3-quinone [cytosol] + GSH [cytosol]
   Genes: MGST1

148. (reversible) (arm) (arm_HMR_2083_REV)
   estrone-3,4-quinone + GSH -> pmet_HMR_2083_REV  (cytosol)
   Genes: MGST1 or GSTO2 or GSTP1 or MGST2 or GSTZ1 or GSTT2B or GSTM3 or MGST3 or GSTO1 or GSTM4 or GSTA4 or GSTK1 or GSTM2

149. (reversible) (No1) (HMR_2083_REVNo1)
   2.0276e-07 prot_P10620 [extracellular] + pmet_HMR_2083_REV [cytosol] -> 4-hydroxyestrone-2-S-glutathione [cytosol]
   Genes: MGST1

150. (arm) (arm_HMR_2083)
   4-hydroxyestrone-2-S-glutathione -> pmet_HMR_2083  (cytosol)
   Genes: MGST1 or GSTO2 or GSTP1 or MGST2 or GSTZ1 or GSTT2B or GSTM3 or MGST3 or GSTO1 or GSTM4 or GSTA4 or GSTK1 or GSTM2

151. (No1) (HMR_2083No1)
   2.8935e-08 prot_P10620 [extracellular] + pmet_HMR_2083 [cytosol] -> estrone-3,4-quinone [cytosol] + GSH [cytosol]
   Genes: MGST1

152. (No2) (HMR_2083No2)
   2.8935e-08 prot_Q9H4Y5 [extracellular] + pmet_HMR_2083 [cytosol] -> estrone-3,4-quinone [cytosol] + GSH [cytosol]
   Genes: GSTO2

153. (No3) (HMR_2083No3)
   2.8935e-08 prot_P09211 [extracellular] + pmet_HMR_2083 [cytosol] -> estrone-3,4-quinone [cytosol] + GSH [cytosol]
   Genes: GSTP1

154. (No4) (HMR_2083No4)
   2.8935e-08 prot_Q99735 [extracellular] + pmet_HMR_2083 [cytosol] -> estrone-3,4-quinone [cytosol] + GSH [cytosol]
   Genes: MGST2

155. (No5) (HMR_2083No5)
   2.8935e-08 prot_O43708 [extracellular] + pmet_HMR_2083 [cytosol] -> estrone-3,4-quinone [cytosol] + GSH [cytosol]
   Genes: GSTZ1

156. (No6) (HMR_2083No6)
   2.8935e-08 prot_P0CG30 [extracellular] + pmet_HMR_2083 [cytosol] -> estrone-3,4-quinone [cytosol] + GSH [cytosol]
   Genes: GSTT2B

157. (No7) (HMR_2083No7)
   2.8935e-08 prot_P21266 [extracellular] + pmet_HMR_2083 [cytosol] -> estrone-3,4-quinone [cytosol] + GSH [cytosol]
   Genes: GSTM3

158. (No8) (HMR_2083No8)
   2.8935e-08 prot_O14880 [extracellular] + pmet_HMR_2083 [cytosol] -> estrone-3,4-quinone [cytosol] + GSH [cytosol]
   Genes: MGST3

159. (No9) (HMR_2083No9)
   2.8935e-08 prot_P78417 [extracellular] + pmet_HMR_2083 [cytosol] -> estrone-3,4-quinone [cytosol] + GSH [cytosol]
   Genes: GSTO1

160. (No10) (HMR_2083No10)
   2.8935e-08 prot_Q03013 [extracellular] + pmet_HMR_2083 [cytosol] -> estrone-3,4-quinone [cytosol] + GSH [cytosol]
   Genes: GSTM4

161. (No11) (HMR_2083No11)
   2.8935e-08 prot_O15217 [extracellular] + pmet_HMR_2083 [cytosol] -> estrone-3,4-quinone [cytosol] + GSH [cytosol]
   Genes: GSTA4

162. (No12) (HMR_2083No12)
   2.8935e-08 prot_Q9Y2Q3 [extracellular] + pmet_HMR_2083 [cytosol] -> estrone-3,4-quinone [cytosol] + GSH [cytosol]
   Genes: GSTK1

163. (No13) (HMR_2083No13)
   2.8935e-08 prot_P28161 [extracellular] + pmet_HMR_2083 [cytosol] -> estrone-3,4-quinone [cytosol] + GSH [cytosol]
   Genes: GSTM2

164. (reversible) (No2) (HMR_2083_REVNo2)
   2.0276e-07 prot_Q9H4Y5 [extracellular] + pmet_HMR_2083_REV [cytosol] -> 4-hydroxyestrone-2-S-glutathione [cytosol]
   Genes: GSTO2

165. (reversible) (No3) (HMR_2083_REVNo3)
   2.0276e-07 prot_P09211 [extracellular] + pmet_HMR_2083_REV [cytosol] -> 4-hydroxyestrone-2-S-glutathione [cytosol]
   Genes: GSTP1

166. (reversible) (No4) (HMR_2083_REVNo4)
   2.0276e-07 prot_Q99735 [extracellular] + pmet_HMR_2083_REV [cytosol] -> 4-hydroxyestrone-2-S-glutathione [cytosol]
   Genes: MGST2

167. (reversible) (No5) (HMR_2083_REVNo5)
   2.0276e-07 prot_O43708 [extracellular] + pmet_HMR_2083_REV [cytosol] -> 4-hydroxyestrone-2-S-glutathione [cytosol]
   Genes: GSTZ1

168. (reversible) (No6) (HMR_2083_REVNo6)
   2.0276e-07 prot_P0CG30 [extracellular] + pmet_HMR_2083_REV [cytosol] -> 4-hydroxyestrone-2-S-glutathione [cytosol]
   Genes: GSTT2B

169. (reversible) (No7) (HMR_2083_REVNo7)
   2.0276e-07 prot_P21266 [extracellular] + pmet_HMR_2083_REV [cytosol] -> 4-hydroxyestrone-2-S-glutathione [cytosol]
   Genes: GSTM3

170. (reversible) (No8) (HMR_2083_REVNo8)
   2.0276e-07 prot_O14880 [extracellular] + pmet_HMR_2083_REV [cytosol] -> 4-hydroxyestrone-2-S-glutathione [cytosol]
   Genes: MGST3

171. (reversible) (No9) (HMR_2083_REVNo9)
   2.0276e-07 prot_P78417 [extracellular] + pmet_HMR_2083_REV [cytosol] -> 4-hydroxyestrone-2-S-glutathione [cytosol]
   Genes: GSTO1

172. (reversible) (No10) (HMR_2083_REVNo10)
   2.0276e-07 prot_Q03013 [extracellular] + pmet_HMR_2083_REV [cytosol] -> 4-hydroxyestrone-2-S-glutathione [cytosol]
   Genes: GSTM4

173. (reversible) (No11) (HMR_2083_REVNo11)
   2.0276e-07 prot_O15217 [extracellular] + pmet_HMR_2083_REV [cytosol] -> 4-hydroxyestrone-2-S-glutathione [cytosol]
   Genes: GSTA4

174. (reversible) (No12) (HMR_2083_REVNo12)
   2.0276e-07 prot_Q9Y2Q3 [extracellular] + pmet_HMR_2083_REV [cytosol] -> 4-hydroxyestrone-2-S-glutathione [cytosol]
   Genes: GSTK1

175. (reversible) (No13) (HMR_2083_REVNo13)
   2.0276e-07 prot_P28161 [extracellular] + pmet_HMR_2083_REV [cytosol] -> 4-hydroxyestrone-2-S-glutathione [cytosol]
   Genes: GSTM2

176. (reversible) (No2) (HMR_2110_REVNo2)
   2.8935e-08 prot_Q9H4Y5 [extracellular] + pmet_HMR_2110_REV [cytosol] -> 17beta-estradiol-2,3-quinone [cytosol] + GSH [cytosol]
   Genes: GSTO2

177. (reversible) (No3) (HMR_2110_REVNo3)
   2.8935e-08 prot_P09211 [extracellular] + pmet_HMR_2110_REV [cytosol] -> 17beta-estradiol-2,3-quinone [cytosol] + GSH [cytosol]
   Genes: GSTP1

178. (reversible) (No4) (HMR_2110_REVNo4)
   2.8935e-08 prot_Q99735 [extracellular] + pmet_HMR_2110_REV [cytosol] -> 17beta-estradiol-2,3-quinone [cytosol] + GSH [cytosol]
   Genes: MGST2

179. (reversible) (No5) (HMR_2110_REVNo5)
   2.8935e-08 prot_O43708 [extracellular] + pmet_HMR_2110_REV [cytosol] -> 17beta-estradiol-2,3-quinone [cytosol] + GSH [cytosol]
   Genes: GSTZ1

180. (reversible) (No6) (HMR_2110_REVNo6)
   2.8935e-08 prot_P0CG30 [extracellular] + pmet_HMR_2110_REV [cytosol] -> 17beta-estradiol-2,3-quinone [cytosol] + GSH [cytosol]
   Genes: GSTT2B

181. (reversible) (No7) (HMR_2110_REVNo7)
   2.8935e-08 prot_P21266 [extracellular] + pmet_HMR_2110_REV [cytosol] -> 17beta-estradiol-2,3-quinone [cytosol] + GSH [cytosol]
   Genes: GSTM3

182. (reversible) (No8) (HMR_2110_REVNo8)
   2.8935e-08 prot_O14880 [extracellular] + pmet_HMR_2110_REV [cytosol] -> 17beta-estradiol-2,3-quinone [cytosol] + GSH [cytosol]
   Genes: MGST3

183. (reversible) (No9) (HMR_2110_REVNo9)
   2.8935e-08 prot_P78417 [extracellular] + pmet_HMR_2110_REV [cytosol] -> 17beta-estradiol-2,3-quinone [cytosol] + GSH [cytosol]
   Genes: GSTO1

184. (reversible) (No10) (HMR_2110_REVNo10)
   2.8935e-08 prot_Q03013 [extracellular] + pmet_HMR_2110_REV [cytosol] -> 17beta-estradiol-2,3-quinone [cytosol] + GSH [cytosol]
   Genes: GSTM4

185. (reversible) (No11) (HMR_2110_REVNo11)
   2.8935e-08 prot_O15217 [extracellular] + pmet_HMR_2110_REV [cytosol] -> 17beta-estradiol-2,3-quinone [cytosol] + GSH [cytosol]
   Genes: GSTA4

186. (reversible) (No12) (HMR_2110_REVNo12)
   2.8935e-08 prot_Q9Y2Q3 [extracellular] + pmet_HMR_2110_REV [cytosol] -> 17beta-estradiol-2,3-quinone [cytosol] + GSH [cytosol]
   Genes: GSTK1

187. (reversible) (No13) (HMR_2110_REVNo13)
   2.8935e-08 prot_P28161 [extracellular] + pmet_HMR_2110_REV [cytosol] -> 17beta-estradiol-2,3-quinone [cytosol] + GSH [cytosol]
   Genes: GSTM2

188. (No2) (HMR_2110No2)
   2.0276e-07 prot_Q9H4Y5 [extracellular] + pmet_HMR_2110 [cytosol] -> 2-hydroxy-17beta-estradiol-1-S-glutathione [cytosol]
   Genes: GSTO2

189. (No3) (HMR_2110No3)
   2.0276e-07 prot_P09211 [extracellular] + pmet_HMR_2110 [cytosol] -> 2-hydroxy-17beta-estradiol-1-S-glutathione [cytosol]
   Genes: GSTP1

190. (No4) (HMR_2110No4)
   2.0276e-07 prot_Q99735 [extracellular] + pmet_HMR_2110 [cytosol] -> 2-hydroxy-17beta-estradiol-1-S-glutathione [cytosol]
   Genes: MGST2

191. (No5) (HMR_2110No5)
   2.0276e-07 prot_O43708 [extracellular] + pmet_HMR_2110 [cytosol] -> 2-hydroxy-17beta-estradiol-1-S-glutathione [cytosol]
   Genes: GSTZ1

192. (No6) (HMR_2110No6)
   2.0276e-07 prot_P0CG30 [extracellular] + pmet_HMR_2110 [cytosol] -> 2-hydroxy-17beta-estradiol-1-S-glutathione [cytosol]
   Genes: GSTT2B

193. (No7) (HMR_2110No7)
   2.0276e-07 prot_P21266 [extracellular] + pmet_HMR_2110 [cytosol] -> 2-hydroxy-17beta-estradiol-1-S-glutathione [cytosol]
   Genes: GSTM3

194. (No8) (HMR_2110No8)
   2.0276e-07 prot_O14880 [extracellular] + pmet_HMR_2110 [cytosol] -> 2-hydroxy-17beta-estradiol-1-S-glutathione [cytosol]
   Genes: MGST3

195. (No9) (HMR_2110No9)
   2.0276e-07 prot_P78417 [extracellular] + pmet_HMR_2110 [cytosol] -> 2-hydroxy-17beta-estradiol-1-S-glutathione [cytosol]
   Genes: GSTO1

196. (No10) (HMR_2110No10)
   2.0276e-07 prot_Q03013 [extracellular] + pmet_HMR_2110 [cytosol] -> 2-hydroxy-17beta-estradiol-1-S-glutathione [cytosol]
   Genes: GSTM4

197. (No11) (HMR_2110No11)
   2.0276e-07 prot_O15217 [extracellular] + pmet_HMR_2110 [cytosol] -> 2-hydroxy-17beta-estradiol-1-S-glutathione [cytosol]
   Genes: GSTA4

198. (No12) (HMR_2110No12)
   2.0276e-07 prot_Q9Y2Q3 [extracellular] + pmet_HMR_2110 [cytosol] -> 2-hydroxy-17beta-estradiol-1-S-glutathione [cytosol]
   Genes: GSTK1

199. (No13) (HMR_2110No13)
   2.0276e-07 prot_P28161 [extracellular] + pmet_HMR_2110 [cytosol] -> 2-hydroxy-17beta-estradiol-1-S-glutathione [cytosol]
   Genes: GSTM2

200. (reversible) (No2) (HMR_2106_REVNo2)
   2.8935e-08 prot_Q9H4Y5 [extracellular] + pmet_HMR_2106_REV [cytosol] -> 17beta-estradiol-2,3-quinone [cytosol] + GSH [cytosol]
   Genes: GSTO2

201. (reversible) (No3) (HMR_2106_REVNo3)
   2.8935e-08 prot_P09211 [extracellular] + pmet_HMR_2106_REV [cytosol] -> 17beta-estradiol-2,3-quinone [cytosol] + GSH [cytosol]
   Genes: GSTP1

202. (reversible) (No4) (HMR_2106_REVNo4)
   2.8935e-08 prot_Q99735 [extracellular] + pmet_HMR_2106_REV [cytosol] -> 17beta-estradiol-2,3-quinone [cytosol] + GSH [cytosol]
   Genes: MGST2

203. (reversible) (No5) (HMR_2106_REVNo5)
   2.8935e-08 prot_O43708 [extracellular] + pmet_HMR_2106_REV [cytosol] -> 17beta-estradiol-2,3-quinone [cytosol] + GSH [cytosol]
   Genes: GSTZ1

204. (reversible) (No6) (HMR_2106_REVNo6)
   2.8935e-08 prot_P0CG30 [extracellular] + pmet_HMR_2106_REV [cytosol] -> 17beta-estradiol-2,3-quinone [cytosol] + GSH [cytosol]
   Genes: GSTT2B

205. (reversible) (No7) (HMR_2106_REVNo7)
   2.8935e-08 prot_P21266 [extracellular] + pmet_HMR_2106_REV [cytosol] -> 17beta-estradiol-2,3-quinone [cytosol] + GSH [cytosol]
   Genes: GSTM3

206. (reversible) (No8) (HMR_2106_REVNo8)
   2.8935e-08 prot_O14880 [extracellular] + pmet_HMR_2106_REV [cytosol] -> 17beta-estradiol-2,3-quinone [cytosol] + GSH [cytosol]
   Genes: MGST3

207. (reversible) (No9) (HMR_2106_REVNo9)
   2.8935e-08 prot_P78417 [extracellular] + pmet_HMR_2106_REV [cytosol] -> 17beta-estradiol-2,3-quinone [cytosol] + GSH [cytosol]
   Genes: GSTO1

208. (reversible) (No10) (HMR_2106_REVNo10)
   2.8935e-08 prot_Q03013 [extracellular] + pmet_HMR_2106_REV [cytosol] -> 17beta-estradiol-2,3-quinone [cytosol] + GSH [cytosol]
   Genes: GSTM4

209. (reversible) (No11) (HMR_2106_REVNo11)
   2.8935e-08 prot_O15217 [extracellular] + pmet_HMR_2106_REV [cytosol] -> 17beta-estradiol-2,3-quinone [cytosol] + GSH [cytosol]
   Genes: GSTA4

210. (reversible) (No12) (HMR_2106_REVNo12)
   2.8935e-08 prot_Q9Y2Q3 [extracellular] + pmet_HMR_2106_REV [cytosol] -> 17beta-estradiol-2,3-quinone [cytosol] + GSH [cytosol]
   Genes: GSTK1